# phospholipid biosynthesis (CL(19:0cycv8c/18:1(9Z)/18:1(9Z)/17:0cycw7c)) (PW001426)

Organism: Escherichia coli K-12 MG1655
Source: ECMDB

## Reactions of these enzymes among the pathway's metabolites
1. Dihydroxyacetone phosphate + Hydrogen Ion + NADPH => NADP + Glycerol 3-phosphate; enzyme: Glycerol-3-phosphate dehydrogenase [NAD(P)+] (gpsA)
2. DG(19:1(9Z)/18:1(9Z)/0:0) + Hydrogen Ion + Cytidine triphosphate => Pyrophosphate + CDP-DG(19:1(9Z)/18:1(9Z)); enzyme: Phosphatidate cytidylyltransferase (cdsA)
3. CDP-DG(19:1(9Z)/18:1(9Z)) + Glycerol 3-phosphate => Hydrogen Ion + Cytidine monophosphate + PGP(18:1(9Z)/18:1(9Z)); enzyme: CDP-diacylglycerol--glycerol-3-phosphate 3-phosphatidyltransferase (pgsA)
4. PGP(18:1(9Z)/18:1(9Z)) + Water => Phosphate + PG(18:1(9Z)/18:1(9Z)); enzyme: Phosphatidylglycerophosphatase A (pgpA), Phosphatidylglycerophosphatase B (pgpB)

## Proteins
1-acyl-sn-glycerol-3-phosphate acyltransferase (plsC, b3018, P26647); Acyl carrier protein (acpP, b1094, P0A6A8); CDP-diacylglycerol--glycerol-3-phosphate 3-phosphatidyltransferase (pgsA, b1912, P0ABF8); CDP-diacylglycerol--serine O-phosphatidyltransferase (pssA, b2585, P23830); Cardiolipin synthase C (clsC, b1046, P75919); Glycerol-3-phosphate acyltransferase (plsB, b4041, P0A7A7); Glycerol-3-phosphate dehydrogenase [NAD(P)+] (gpsA, b3608, P0A6S7); Phosphatidate cytidylyltransferase (cdsA, b0175, P0ABG1); Phosphatidylglycerophosphatase A (pgpA, b0418, P18200); Phosphatidylglycerophosphatase B (pgpB, b1278, P0A924); Phosphatidylserine decarboxylase proenzyme (psd, b4160, P0A8K1)

## Metabolites
CDP-DG(19:1(9Z)/18:1(9Z)); CL(19:0cycv8c/18:1(9Z)/18:1(9Z)/17:0cycw7c); Carbon dioxide; Coenzyme A; Cytidine monophosphate; Cytidine triphosphate; DG(19:1(9Z)/18:1(9Z)/0:0); Dihydroxyacetone phosphate; Ethanolamine; Glycerol 3-phosphate; Hydrogen ion; L-Serine; LPA(18:1(9Z)/0:0); NADP; NADPH; Octadecenoyl-CoA (N-C18:1CoA); PE(19:0cycv8c/19:iso); PG(18:1(9Z)/18:1(9Z)); PGP(18:1(9Z)/18:1(9Z)); PS(19:0cycv8c/19:iso); PS(19:iso/18:1(9Z)); Phosphate; Pyrophosphate; Stearoyl-CoA; Water